One subsystem of MAGs_co_1157 (ParkinsonLab/ChickenGIT_modeling), a genome-scale metabolic model of an organism or community that the file does not name: 7 reactions and 1 gene.

1. pyruvate:pyruvate acetaldehydetransferase (decarboxylating), EC 2.2.1.6, 4.1.3.18
   H+ + 2 Pyruvate => CO2 + ALCTT  (cytosol)
   Genes: MAGs_co_1157_fna24_7573_9219

2. 2-Acetolactate pyruvate-lyase (carboxylating), EC 2.2.1.6, 4.1.3.18
   ALCTT + TPP <=> Pyruvate + 2-Hydroxyethyl-ThPP  (cytosol)
   Genes: MAGs_co_1157_fna24_7573_9219

3. pyruvate:thiamin diphosphate acetaldehydetransferase (decarboxylating), EC 2.2.1.6, 4.1.3.18
   H+ + Pyruvate + TPP => CO2 + 2-Hydroxyethyl-ThPP  (cytosol)
   Genes: MAGs_co_1157_fna24_7573_9219

4. (S)-2-Aceto-2-hydroxybutanoate pyruvate-lyase (carboxylating), EC 2.2.1.6, 4.1.3.18
   2-Hydroxyethyl-ThPP + 2-Oxobutyrate <=> TPP + 2-Aceto-2-hydroxybutanoate  (cytosol)
   Genes: MAGs_co_1157_fna24_7573_9219

5. (S)-2-Acetolactate pyruvate-lyase (carboxylating), EC 2.2.1.6, 4.1.3.18
   TPP + (2S)-2-hydroxy-2-methyl-3-oxobutanoate <=> Pyruvate + 2-Hydroxyethyl-ThPP  (cytosol)
   Genes: MAGs_co_1157_fna24_7573_9219

6. pyruvate:2-oxobutanoate acetaldehydetransferase (decarboxylating), EC 2.2.1.6, 4.1.3.18
   H+ + Pyruvate + 2-Oxobutyrate => CO2 + 2-Aceto-2-hydroxybutanoate  (cytosol)
   Genes: MAGs_co_1157_fna24_7573_9219

7. pyruvate:pyruvate acetaldehydetransferase (decarboxylating), EC 2.2.1.6, 4.1.3.18
   H+ + 2 Pyruvate => CO2 + (2S)-2-hydroxy-2-methyl-3-oxobutanoate  (cytosol)
   Genes: MAGs_co_1157_fna24_7573_9219

Subsystem: pyruvate fermentation to (R)-acetoin II